Cardiolipin Biosynthesis CL(18:1(9Z)/20:4(5Z,8Z,11Z,14Z)/22:6(4Z,7Z,10Z,13Z,16Z,19Z)/18:1(9Z)) (SMP0094629, PW095650)

Organism: Rattus norvegicus
Category: Metabolic

Description:
Cardiolipin (CL) is an important component of the inner mitochondrial membrane where it constitutes about 20% of the total lipid composition. It is essential for the optimal function of numerous enzymes that are involved in mitochondrial energy metabolism (Wikipedia). Cardiolipin biosynthesis occurs mainly in the mitochondria, but there also exists an alternative synthesis route for CDP-diacylglycerol that takes place in the endoplasmic reticulum. This second route may supplement this pathway. All membrane-localized enzymes are coloured dark green in the image. First, dihydroxyacetone phosphate (or glycerone phosphate) from glycolysis is used by the cytosolic enzyme glycerol-3-phosphate dehydrogenase [NAD(+)] to synthesize sn-glycerol 3-phosphate. Second, the mitochondrial outer membrane enzyme glycerol-3-phosphate acyltransferase esterifies an acyl-group to the sn-1 position of sn-glycerol 3-phosphate to form 1-acyl-sn-glycerol 3-phosphate (lysophosphatidic acid or LPA). Third, the enzyme 1-acyl-sn-glycerol-3-phosphate acyltransferase converts LPA into phosphatidic acid (PA or 1,2-diacyl-sn-glycerol 3-phosphate) by esterifying an acyl-group to the sn-2 position of the glycerol backbone. PA is then transferred to the inner mitochondrial membrane to continue cardiolipin synthesis. Fourth, magnesium-dependent phosphatidate cytidylyltransferase catalyzes the conversion of PA into CDP-diacylglycerol. Fifth, CDP-diacylglycerol--glycerol-3-phosphate 3-phosphatidyltransferase synthesizes phosphatidylglycerophosphate (PGP). Sixth, phosphatidylglycerophosphatase and protein-tyrosine phosphatase dephosphorylates PGP to form phosphatidylglycerol (PG). Last, cardiolipin synthase catalyzes the synthesis of cardiolipin by transferring a phosphatidyl group from a second CDP-diacylglycerol to PG. It requires a divalent metal cation cofactor.

Steps:
1. NADH + Dihydroxyacetone phosphate + Hydrogen Ion => NAD + Glycerol 3-phosphate; catalyst: Glycerol-3-phosphate dehydrogenase [NAD(+)], cytoplasmic (Gpd1l)
2. Oleoyl-CoA + Glycerol 3-phosphate => Coenzyme A + LPA(18:1(9Z)/0:0); catalyst: Glycerol-3-phosphate acyltransferase 2, mitochondrial (Gpat2)
3. LPA(18:1(9Z)/0:0) + Arachidonyl-CoA => Coenzyme A + PA(18:1(9Z)/20:4(5Z,8Z,11Z,14Z)); catalyst: 1-acylglycerol-3-phosphate O-acyltransferase 1
4. Transport: PA(18:1(9Z)/20:4(5Z,8Z,11Z,14Z)) [Mitochondrial Outer Membrane] => PA(18:1(9Z)/20:4(5Z,8Z,11Z,14Z)) [Mitochondrial Inner Membrane]
5. PA(18:1(9Z)/20:4(5Z,8Z,11Z,14Z)) + Cytidine triphosphate => CDP-DG(18:1(9Z)/20:4(5Z,8Z,11Z,14Z)) + Pyrophosphate; catalyst: Phosphatidate cytidylyltransferase (Cds2); EC 2.7.7.41
6. CDP-DG(18:1(9Z)/20:4(5Z,8Z,11Z,14Z)) + Glycerol 3-phosphate => Cytidine monophosphate + PGP(18:1(9Z)/20:4(5Z,8Z,11Z,14Z)); catalyst: CDP-diacylglycerol--glycerol-3-phosphate 3-phosphatidyltransferase (Pgs1); EC 2.7.8.5
7. Water + PGP(18:1(9Z)/20:4(5Z,8Z,11Z,14Z)) => Phosphate + PG(18:1(9Z)/20:4(5Z,8Z,11Z,14Z)); catalyst: Phosphatidylglycerophosphatase and protein-tyrosine phosphatase 1 (Ptpmt1)
8. CDP-DG(22:6(4Z,7Z,10Z,13Z,16Z,19Z)/18:1(9Z)) + PG(18:1(9Z)/20:4(5Z,8Z,11Z,14Z)) => Cytidine monophosphate + CL(18:1(9Z)/20:4(5Z,8Z,11Z,14Z)/22:6(4Z,7Z,10Z,13Z,16Z,19Z)/18:1(9Z)); catalyst: Cardiolipin synthase (CMP-forming) (Crls1)

Linked pathways:
Glycolysis via Dihydroxyacetone phosphate

Proteins:
Phosphatidate cytidylyltransferase (Cds2, G3V8W2); Phosphatidylglycerophosphatase and protein-tyrosine phosphatase 1 (Ptpmt1, G3V7B6); CDP-diacylglycerol--glycerol-3-phosphate 3-phosphatidyltransferase (Pgs1, D4A5W8); Cardiolipin synthase (CMP-forming) (Crls1, Q5U2V5); Glycerol-3-phosphate dehydrogenase [NAD(+)] (Gpd1l, D3ZAP9); Glycerol-3-phosphate acyltransferase 2, mitochondrial (Gpat2, D3ZI76); 1-acylglycerol-3-phosphate O-acyltransferase 1

Metabolites:
Arachidonyl-CoA; CDP-DG(18:1(9Z)/20:4(5Z,8Z,11Z,14Z)); CDP-DG(22:6(4Z,7Z,10Z,13Z,16Z,19Z)/18:1(9Z)); CL(18:1(9Z)/20:4(5Z,8Z,11Z,14Z)/22:6(4Z,7Z,10Z,13Z,16Z,19Z)/18:1(9Z)); Coenzyme A; Cytidine monophosphate; Cytidine triphosphate; Dihydroxyacetone phosphate; Glycerol 3-phosphate; Hydrogen Ion; LPA(18:1(9Z)/0:0); NAD; NADH; Oleoyl-CoA; PA(18:1(9Z)/20:4(5Z,8Z,11Z,14Z)); PG(18:1(9Z)/20:4(5Z,8Z,11Z,14Z)); PGP(18:1(9Z)/20:4(5Z,8Z,11Z,14Z)); Phosphate; Pyrophosphate; Water